One subsystem of E. coli iJR904 (bioasp/meneco-pp), a genome-scale metabolic model of an organism or community that the file does not name: 31 reactions.
The model file names no subsystems; reactions are grouped by the subsystem or pathway that their identifiers have in BiGG, VMH, KEGG or MetaCyc, so a group may be only a fragment of its pathway.

reaction | equation | compartment | EC | gene rule | PMID
Adenosine transport via diffusion (extracellular to periplasm) | Adenosine [extraorganism] <-> Adenosine [periplasm] | several | - | - | -
Aerobactin secretion (to extracellular) | Aerobactin minus Fe3 [periplasm] + H+ [periplasm] -> H+ [cytosol] + Aerobactin minus Fe3 [extraorganism] | several | - | - | -
Aerobactin transport via ton system (extracellular) | arbtn-fe3 [extraorganism] + H+ [periplasm] -> H+ [cytosol] + arbtn-fe3 [periplasm] | several | - | - | -
Cobinamide transport via ton system (extermal) | Cobinamide [extraorganism] + H+ [periplasm] -> H+ [cytosol] + Cobinamide [periplasm] | several | - | - | -
Cob(1)alamin transport via ton system (extermal) | Cob(I)alamin [extraorganism] + H+ [periplasm] -> Cob(I)alamin [periplasm] + H+ [cytosol] | several | - | - | -
Coprogen transport via ton system (extracellular) | Coprogen [extraorganism] + H+ [periplasm] -> H+ [cytosol] + Coprogen [periplasm] | several | - | - | -
Copper transport out via proton antiport | Cu+ [cytosol] + H+ [extraorganism] -> H+ [cytosol] + Cu+ [extraorganism] | several | - | - | -
Deoxyadenosine transport via diffusion (extracellular to periplasm) | dad-2 [extraorganism] <-> dad-2 [periplasm] | several | - | - | -
Fatty acid (dodecanoate) transport via facilitated irreversible diffusion (extracellular to periplasm) | Dodecanoate (n-C12:0) [extraorganism] -> Dodecanoate (n-C12:0) [periplasm] | several | - | - | -
Deoxyuridine transport via diffusion (extracellular to periplasm) | Deoxyuridine [extraorganism] <-> Deoxyuridine [periplasm] | several | - | - | -
Ferric-dicitrate transport via ton system (extracellular) | Fe(III)dicitrate [extraorganism] + H+ [periplasm] -> Fe(III)dicitrate [periplasm] + H+ [cytosol] | several | - | - | -
Fe(III)hydroxamine transport via ton system (extracellular) | Fe(III)hydroxamate [extraorganism] + H+ [periplasm] -> H+ [cytosol] + Fe(III)hydroxamate [periplasm] | several | - | - | -
Ferrichrome transport via ton system (extracellular) | Ferrichrome [extraorganism] + H+ [periplasm] -> H+ [cytosol] + Ferrichrome [periplasm] | several | - | - | -
Fe-enterobactin transport via ton system (extracellular) | Fe-enterobactin [extraorganism] + H+ [periplasm] -> H+ [cytosol] + Fe-enterobactin [periplasm] | several | - | - | -
Ferroxamine transport via ton system (extracellular) | Generic ferrioxamine-Fe-III [extraorganism] + H+ [periplasm] -> H+ [cytosol] + Generic ferrioxamine-Fe-III [periplasm] | several | - | - | -
Guanine transport via diffusion (extracellular to periplasm) | Guanine [extraorganism] <-> Guanine [periplasm] | several | - | - | -
Hexadecenoate transport via facilitated irreversible diffusion (extracellular to periplasm) | Hexadecenoate (n-C16:1) [extraorganism] -> Hexadecenoate (n-C16:1) [periplasm] | several | - | - | -
Inosine transport via diffusion (extracellular to periplasm) | Inosine [extraorganism] <-> Inosine [periplasm] | several | - | - | -
KDO(2)-lipid IV A transport via vector (periplasm to extracellular) | KDO(2)-lipid IV(A) [periplasm] -> KDO(2)-lipid IV(A) [extraorganism] | several | - | - | -
Maltohexaose transport via diffusion (extracellular to periplasm) irreversible | Maltohexaose [extraorganism] -> Maltohexaose [periplasm] | several | - | - | -
MaltopentaoseMaltotriose transport via diffusion (extracellular to periplasm) irreversible | Maltopentaose [extraorganism] -> Maltopentaose [periplasm] | several | - | - | -
Maltotriose transport via diffusion (extracellular to periplasm) irreversible | Maltotriose C18H32O16 [extraorganism] -> Maltotriose C18H32O16 [periplasm] | several | - | - | -
MaltotetraoseMaltotriose transport via diffusion (extracellular to periplasm) irreversible | Maltotetraose [extraorganism] -> Maltotetraose [periplasm] | several | - | - | -
MaltoseMaltotriose transport via diffusion (extracellular to periplasm) irreversible | Maltose C12H22O11 [extraorganism] -> Maltose C12H22O11 [periplasm] | several | - | - | -
Myo-inositol phosphate transport via diffusion (extracellular to periplasm) | Myo-Inositol hexakisphosphate [extraorganism] -> Myo-Inositol hexakisphosphate [periplasm] | several | - | - | -
Octadecanoate transport via facilitated irreversible diffusion (extracellular to periplasm) | Octadecanoate (n-C18:0) [extraorganism] -> Octadecanoate (n-C18:0) [periplasm] | several | - | - | -
Octadecenoate (n-C18:1) transport via facilitated irreversible diffusion (extracellular to periplasm) | Octadecenoate (n-C18:1) [extraorganism] -> Octadecenoate (n-C18:1) [periplasm] | several | - | - | -
Protoheme transport irreversible out via diffusion (periplasm to extracellular) | Protoheme C34H30FeN4O4 [periplasm] -> Protoheme C34H30FeN4O4 [extraorganism] | several | - | - | -
Tetradecanoate transport via facilitated irreversible diffusion (extracellular to periplasm) | Tetradecanoate (n-C14:0) [extraorganism] -> Tetradecanoate (n-C14:0) [periplasm] | several | - | - | -
Tetradecenoate transport via facilitated irreversible diffusion (extracellular to periplasm) | Tetradecenoate (n-C14:1) [extraorganism] -> Tetradecenoate (n-C14:1) [periplasm] | several | - | - | -
Uridine transport via diffusion (extracellular to periplasm) | Uridine [extraorganism] <-> Uridine [periplasm] | several | - | - | -

Subsystem: Transport, Outer Membrane